Nicotinate and nicotinamide metabolism in Fibrella aestuarina BUZ 2
Subsystem of Path2Models BMID000000142780, a genome-scale metabolic model of Fibrella aestuarina BUZ 2. It holds 13 reactions and 8 genes.
The model assigns no subsystems; reactions are grouped by the KEGG pathway of their KEGG reaction, so a group may be only a fragment of its pathway. Arrows are two-way because the pipeline did not curate directions.

- H(+) + hydrogen peroxide + Iminoaspartate <-> dioxygen + L-aspartate(1-) in the intracellular. L-aspartate:oxygen oxidoreductase (EC 1.4.3.16), encoded by FAES_5054.
- H(+) + H(+) + Iminoaspartate + NADPH <-> L-aspartate(1-) + NADP(+) in the intracellular. L-aspartate:NADP+ oxidoreductase (deaminating) (EC 1.4.1.21), encoded by FAES_5054.
- H(+) + H(+) + NADH(2-) + Iminoaspartate <-> L-aspartate(1-) + NAD(+) in the intracellular. L-aspartate:NAD+ oxidoreductase (deaminating) (EC 1.4.1.21), encoded by FAES_5054.
- H2O + ATP + deamido-NAD(2-) + L-glutamine zwitterion <-> H(+) + diphosphate(3-) + AMP + NAD(+) + L-glutamate in the intracellular. Deamido-NAD+:L-glutamine amido-ligase (AMP-forming) (EC 6.3.1.5, 6.3.5.1), encoded by FAES_2469.
- H(+) + ATP + beta-nicotinamide D-ribonucleotide <-> diphosphate(3-) + NAD(+) in the intracellular. ATP:nicotinamide-nucleotide adenylyltransferase (EC 2.7.7.1, 2.7.7.18), encoded by FAES_4989.
- H(+) + NADP(+) + ADP <-> ATP + NAD(+) in the intracellular. ATP:NAD+ 2'-phosphotransferase (EC 2.7.1.23), encoded by FAES_3112.
- H(+) + diphosphate(3-) + AMP + NAD(+) <-> NH4(+) + ATP + deamido-NAD(2-) in the intracellular. deamido-NAD+:ammonia ligase (AMP-forming) (EC 6.3.1.5, 6.3.5.1), encoded by FAES_2469.
- H(+) + nicotinate beta-D-ribonucleotide + ATP <-> diphosphate(3-) + deamido-NAD(2-) in the intracellular. ATP:nicotinamide-nucleotide adenylyltransferase (EC 2.7.7.1, 2.7.7.18), encoded by FAES_4989.
- 2 H(+) + 5-phosphoribosyl diphosphate + quinolinate(2-) <-> diphosphate(3-) + CO(2) + nicotinate beta-D-ribonucleotide in the intracellular. Nicotinate-nucleotide:pyrophosphate phosphoribosyltransferase (carboxylating) (EC 2.4.2.19), encoded by FAES_5072.
- nicotinate beta-D-ribonucleotide + H2O <-> beta-D-ribosylnicotinate + phosphate in the intracellular. Nicotinate D-ribonucleotide phosphohydrolase (EC 3.1.3.5), encoded by FAES_0428 or FAES_1457.
- NADPH + NAD(+) <-> NADH(2-) + NADP(+) in the intracellular. NADPH:NAD+ oxidoreductase (EC 1.6.1.1, 1.6.1.2), encoded by FAES_3112.
- Iminoaspartate + glycerone phosphate <-> 2 H2O + quinolinate(2-) + phosphate in the intracellular. glycerone phosphate:iminosuccinate alkyltransferase (cyclizing) (EC 2.5.1.72), encoded by FAES_5070.
- H2O + beta-nicotinamide D-ribonucleotide <-> beta-nicotinamide D-riboside + phosphate in the intracellular. Nicotinamide ribonucleotide phosphohydrolase (EC 3.1.3.5), encoded by FAES_0428 or FAES_1457.

Genes: FAES_5054, FAES_5070, FAES_5072, FAES_0428, FAES_1457, FAES_4989, FAES_2469, FAES_3112